Starch and sucrose metabolism in Edwardsiella tarda FL6-60
Subsystem of AGORA 1.03 Edwardsiella tarda FL6-60, a genome-scale metabolic model of Edwardsiella tarda FL6-60. It holds 16 reactions and 9 genes.

1. Amylomaltase (maltotriose), EC 2.4.1.25
   Maltose + maltotriose → D-glucose + Maltotetraose  (cytosol)
   Genes: 6666666.59001.peg.3137

2. beta-glucosidase (methyl-alpha-D-glucoside)
   H2O + alpha-Methyl-D-glucoside ⇌ D-glucose + methanol  (cytosol)
   Genes: 6666666.59001.peg.2821

3. beta-glucosidase
   H2O + beta-Methylglucoside ⇌ D-glucose + methanol  (cytosol)
   Genes: 6666666.59001.peg.2821

4. Amylomaltase (maltotetraose), EC 2.4.1.25
   Maltose + Maltotetraose → D-glucose + maltopentaose  (cytosol)
   Genes: 6666666.59001.peg.3137

5. Amylomaltase (maltopentaose), EC 2.4.1.25
   Maltose + maltopentaose → D-glucose + Maltohexaose  (cytosol)
   Genes: 6666666.59001.peg.3137

6. Amylomaltase (maltohexaose), EC 2.4.1.25
   Maltose + Maltohexaose → D-glucose + maltoheptaose  (cytosol)
   Genes: 6666666.59001.peg.3137

7. Maltodextrin phosphorylase (maltoheptaose), EC 2.4.1.1
   maltoheptaose + phosphate ⇌ D-Glucose 1-phosphate + Maltohexaose  (cytosol)
   Genes: 6666666.59001.peg.3136

8. Glycogen phosphorylase
   Glycogen + H+ + phosphate ⇌ D-Glucose 1-phosphate + glycogen(n-1)  (cytosol)
   Genes: (6666666.59001.peg.2523 or 6666666.59001.peg.3143) or 6666666.59001.peg.3136

9. Maltodextrin phosphorylase (maltopentaose), EC 2.4.1.1
   maltopentaose + phosphate ⇌ D-Glucose 1-phosphate + Maltotetraose  (cytosol)
   Genes: 6666666.59001.peg.3136

10. Maltodextrin phosphorylase (maltohexaose), EC 2.4.1.1
   Maltohexaose + phosphate ⇌ D-Glucose 1-phosphate + maltopentaose  (cytosol)
   Genes: 6666666.59001.peg.3136

11. Glycogen synthase ADPGlc
   ADP alpha-D-glucoside(2-) + glycogen(n-1) ⇌ ADP + Glycogen  (cytosol)
   Genes: 6666666.59001.peg.3142

12. 1,4-beta-D-Glucan glucohydrolase, EC 3.2.1.21, 3.2.1.74
   cellobiose + H2O → 2 D-glucose  (cytosol)
   Genes: 6666666.59001.peg.2821

13. 1,4-beta-D-Glucan glucohydrolase, reversible
   cellobiose + H2O ⇌ 2 beta D-glucose  (cytosol)
   Genes: 6666666.59001.peg.2821 or 6666666.59001.peg.2237

14. Alpha-Glucosidase, EC 3.2.1.20
   H2O + Maltose → 2 D-glucose  (cytosol)
   Genes: 6666666.59001.peg.914

15. maltose-6-phosphate hydrolase
   H2O + Maltose 6-phosphate → D-Glucose 6-phosphate + D-glucose  (cytosol)

16. UDPglucose Pyrophosphohydrolase, EC 3.6.1.45, 3.6.1.8, 3.6.1.9
   H2O + UDPglucose → D-Glucose 1-phosphate + 2 H+ + UMP  (cytosol)
   Genes: 6666666.59001.peg.991

Genes: 6666666.59001.peg.3137, 6666666.59001.peg.2821, 6666666.59001.peg.2237, 6666666.59001.peg.2523, 6666666.59001.peg.3143, 6666666.59001.peg.3136, 6666666.59001.peg.3142, 6666666.59001.peg.914, 6666666.59001.peg.991